1717.381 (emmamglass/ProbioticsAndWomensHealth): Tyrosine metabolism
Organism: Corynebacterium diphtheriae
4 reactions and 3 genes.
The model file names no subsystems; reactions are grouped by the subsystem or pathway that their identifiers have in BiGG, VMH, KEGG or MetaCyc, so a group may be only a fragment of its pathway.
Gene identifiers with a prefix, such as mtv:RVBD_0781, appear to be sequence matches in KEGG and can belong to other species.

- O2 + L-Dopa => 4-(L-Alanin-3-yl)-2-hydroxy-cis,cis-muconate 6-semialdehyde + H+ in the cytosol. 3,4-Dihydroxy-L-Phenylalanine:Oxygen 4,5-Oxidoreductase (Recyclizing) (EC 1.13.11.-, 1.13.11.29), encoded by mtv:RVBD_0781.
- 3,4-Dihydroxymandelaldehyde + NADH + H+ <=> 3,4-Dihydroxyphenylethyleneglycol + NAD in the cytosol. 3,4-Dihydroxyphenylglycolaldehyde Reductase (EC 1.1.1.1), encoded by cde:CDHC02_2010.
- 5-Carboxy-2-oxohept-3-enedioate + H+ => 2-Hydroxyhepta-2,4-dienedioate + CO2 in the cytosol. 5-Oxopent-3-ene-1,2,5-tricarboxylate carboxy-lyase (EC 4.1.1.68), encoded by sti:Sthe_2803.
- 2-Oxohept-3-enedioate <=> 2-Hydroxyhepta-2,4-dienedioate in the cytosol. rxn02885 (EC 5.3.2.M1, 5.3.3.-), encoded by sti:Sthe_2803.